Terpenoid backbone biosynthesis in Pseudomonas aeruginosa PAO1
Subsystem of Pseudomonas aeruginosa PAO1 (ModelSEED/ProjectNotebooks), a genome-scale metabolic model of Pseudomonas aeruginosa PAO1. It holds 12 reactions and 8 genes.
The model file names no subsystems; reactions are grouped by the subsystem or pathway that their identifiers have in BiGG, VMH, KEGG or MetaCyc, so a group may be only a fragment of its pathway.

1. dimethyallyl diphosphate:NADP+ oxidoreductase (rxn04996), EC 1.17.1.2
   1-Hydroxy-2-methyl-2-butenyl 4-diphosphate + H+ + NADPH => DMAPP + NADP + H2O  (cytosol)
   Genes: peg_4557

2. Dimethylallyl-diphosphate:isopentenyl-diphosphate (rxn01213), EC 2.5.1.1
   DMAPP + Isopentenyldiphosphate => Geranyldiphosphate + PPi  (cytosol)
   Genes: peg_4042 or peg_4569

3. Geranyl-diphosphate:isopentenyl-diphosphate geranyltrans-transferase (rxn01466), EC 2.5.1.10
   Isopentenyldiphosphate + Geranyldiphosphate => Farnesyldiphosphate + PPi  (cytosol)
   Genes: peg_4042 or peg_4569

4. trans,trans-Farnesyl-diphosphate:isopentenyl-diphosphate (rxn01486), EC 2.5.1.29
   Isopentenyldiphosphate + Farnesyldiphosphate => Geranylgeranyl diphosphate + PPi  (cytosol)
   Genes: peg_4042 or peg_4569

5. isopentenyl-diphosphate:NAD(P)+ oxidoreductase (rxn04113), EC 1.17.1.2
   1-Hydroxy-2-methyl-2-butenyl 4-diphosphate + H+ + NADPH => Isopentenyldiphosphate + NADP + H2O  (cytosol)
   Genes: peg_4557

6. di-trans,poly-cis-Decaprenyl-diphosphate:isopentenyl-diphosphate (rxn04308), EC 2.5.1.31
   7 Isopentenyldiphosphate + trans,trans,cis-Geranylgeranyl diphosphate => Bactoprenyl diphosphate + 7 PPi  (cytosol)
   Genes: peg_3652

7. 1-hydroxy-2-methyl-2-(E)-butenyl 4-diphosphate reductase (ipdp) (rxn08756), EC 1.17.1.2
   1-Hydroxy-2-methyl-2-butenyl 4-diphosphate + NADH + H+ => Isopentenyldiphosphate + NAD + H2O  (cytosol)
   Genes: peg_4557

8. 1-Deoxy-D-xylulose-5-phosphate isomeroreductase (rxn03958), EC 1.1.1.267
   2-C-methyl-D-erythritol4-phosphate + NADP <=> H+ + NADPH + 1-deoxy-D-xylulose5-phosphate  (cytosol)
   Genes: peg_3650

9. 1-hydroxy-2-methyl-2-(E)-butenyl 4-diphosphate reductase (dmpp) (rxn08352), EC 1.17.1.2
   1-Hydroxy-2-methyl-2-butenyl 4-diphosphate + NADH + H+ => DMAPP + NAD + H2O  (cytosol)
   Genes: peg_4557

10. CTP: 2-C-Methyl-D-erythritol 4-phosphate cytidylyltransferase (rxn03907), EC 2.7.7.60
   2-C-methyl-D-erythritol4-phosphate + CTP <=> 4--cytidine5-diphospho-2-C-methyl-D-erythritol + PPi  (cytosol)
   Genes: peg_3633

11. ATP: 4-(Cytidine 5'-diphospho)-2-C-methyl-D-erythritol (rxn03908), EC 2.7.1.148
   4--cytidine5-diphospho-2-C-methyl-D-erythritol + ATP <=> 2-phospho-4--cytidine5-diphospho-2-C-methyl-D-erythritol + ADP  (cytosol)
   Genes: peg_4668

12. 2-Phospho-4-(cytidine 5'-diphospho)-2-C-methyl-D-erythritol (rxn03910), EC 4.6.1.12
   2-phospho-4--cytidine5-diphospho-2-C-methyl-D-erythritol <=> CMP + 2-C-methyl-D-erythritol2-4-cyclodiphosphate  (cytosol)
   Genes: peg_3627

Genes: peg_4557, peg_4042, peg_4569, peg_3650, peg_4668, peg_3633, peg_3627, peg_3652